One subsystem of AGORA2 Enterococcus faecalis D173, a genome-scale metabolic model of Enterococcus faecalis D173, version 2.01: 22 reactions and 16 genes.

reaction | equation | compartment | EC | gene rule | PMID
Carbamoyl-Phosphate Synthase (Glutamine-Hydrolysing) | 2 ATP + L-glutamine + H2O + Bicarbonate => 2 ADP + Carbamoyl phosphate + L-glutamate + 2 H+ + phosphate | cytosol | 6.3.5.5 | 1169310.3.1578_1.peg or 1169310.3.1579_4.peg | -
aspartate carbamoyltransferase | L-aspartate + Carbamoyl phosphate => N-Carbamoyl-L-aspartate + H+ + phosphate | cytosol | 2.1.3.2 | 1169310.3.1581_5.peg | -
Dihydroorotase | (S)-dihydroorotate + H2O <=> N-Carbamoyl-L-aspartate + H+ | cytosol | 3.5.2.3 | 1169310.3.1580_6.peg | -
CTP Synthase (Glutamine) | ATP + L-glutamine + H2O + UTP => ADP + CTP + L-glutamate + 2 H+ + phosphate | cytosol | 6.3.4.2 | 1169310.3.1021_19.peg | -
Fumarate dependent DHORD | (S)-dihydroorotate + Fumarate => Orotate + Succinate | cytosol | 1.3.98.1 | 1169310.3.2103_8.peg or 1169310.3.317_9.peg | -
Orotidine-5-phosphate pyrophosphate phosphoribosyltransferase | Orotate + 5-Phospho-alpha-D-ribose 1-diphosphate => Orotidine 5-phosphate + Diphosphate | cytosol | 2.4.2.10 | 1169310.3.1574_13.peg | -
Orotidine-5-Phosphate Decarboxylase | H+ + Orotidine 5-phosphate => CO2 + UMP | cytosol | 4.1.1.23 | 1169310.3.1575_14.peg | -
Uridine Kinase (ATP:Uridine) | ATP + Uridine => ADP + H+ + UMP | cytosol | 2.7.1.213, 2.7.1.48 | WOS_RS07095 | -
cytidine kinase (dCTP:Cytidine) | Cytidine + dCTP => CMP + dCDP + H+ | cytosol | 2.7.1.48 | WOS_RS07095 | -
cytidine kinase (dUTP:Cytidine) | Cytidine + dUTP => CMP + dUDP + H+ | cytosol | 2.7.1.48 | WOS_RS07095 | -
cytidine kinase (dATP:Cytidine) | Cytidine + dATP => CMP + dADP + H+ | cytosol | 2.7.1.48 | WOS_RS07095 | -
cytidine kinase (dGTP:Cytidine) | Cytidine + dGTP => CMP + dGDP + H+ | cytosol | 2.7.1.48 | WOS_RS07095 | -
cytidine kinase (dTTP:Cytidine) | Cytidine + dTTP => CMP + dTDP + H+ | cytosol | 2.7.1.48 | WOS_RS07095 | -
uridine kinase (GTP:Uridine) | GTP + Uridine => GDP + H+ + UMP | cytosol | 2.7.1.48 | WOS_RS07095 | -
uridine kinase (ITP:Uridine) | ITP(3-) + Uridine => H+ + IDP(3-) + UMP | cytosol | 2.7.1.48 | WOS_RS07095 | -
uridine kinase (UTP:Uridine) | Uridine + UTP => H+ + UDP + UMP | cytosol | 2.7.1.48 | WOS_RS07095 | -
uridine kinase (dCTP:Uridine) | dCTP + Uridine => dCDP + H+ + UMP | cytosol | 2.7.1.48 | WOS_RS07095 | -
uridine kinase (dUTP:Uridine) | dUTP + Uridine => dUDP + H+ + UMP | cytosol | 2.7.1.48 | WOS_RS07095 | -
uridine kinase (dATP:Uridine) | dATP + Uridine => dADP + H+ + UMP | cytosol | 2.7.1.48 | WOS_RS07095 | -
uridine kinase (dGTP:Uridine) | dGTP + Uridine => dGDP + H+ + UMP | cytosol | 2.7.1.48 | WOS_RS07095 | -
uridine kinase (dTTP:Uridine) | dTTP + Uridine => dTDP + H+ + UMP | cytosol | 2.7.1.48 | WOS_RS07095 | -
yUMP synthetase | alpha-D-Ribose 5-phosphate + uracil <=> H2O + Pseudouridine 5-phosphate | cytosol | 4.2.1.70 | ((WOS_RS16580 or WOS_RS04920) and WOS_RS09420) or unknown genes and WOS_RS11550 and WOS_RS10690 and unknown gene and WOS_RS06360) | -

Genes: 1169310.3.1581_5.peg, 1169310.3.1578_1.peg, 1169310.3.1579_4.peg, 1169310.3.1021_19.peg, 1169310.3.2103_8.peg, 1169310.3.317_9.peg, 1169310.3.1580_6.peg, 1169310.3.1575_14.peg, 1169310.3.1574_13.peg, WOS_RS07095, WOS_RS16580, WOS_RS04920, WOS_RS09420, WOS_RS11550, WOS_RS10690, WOS_RS06360

Subsystem: Pyrimidine synthesis